A KEGG organism pathway
Organism: Vibrio sp. HB236076 (Prokaryotes > Bacteria > other Gammaproteobacteria > Vibrio)
The steps and any description are KEGG's general ones. This genome's genes are matched to them by orthology.
Only part of this genome's gene assignments is listed here.

Reaction sequence 1 (genes listed for only part of it)
1) L-Glutamate => L-Glutamyl-tRNA(Glu). tRNA(Glu) + L-Glutamate + ATP <=> L-Glutamyl-tRNA(Glu) + Diphosphate + AMP (R05578, EC 6.1.1.17). Catalysed by glutamyl-tRNA synthetase: gltX (AB0763_09805).
2) L-Glutamyl-tRNA(Glu) => (S)-4-Amino-5-oxopentanoate. L-Glutamyl-tRNA(Glu) + NADPH + H+ <=> (S)-4-Amino-5-oxopentanoate + tRNA(Glu) + NADP+ (R04109, EC 1.2.1.70). Catalysed by glutamyl-tRNA reductase: hemA (AB0763_09865).
3) (S)-4-Amino-5-oxopentanoate => 5-Aminolevulinate. 5-Aminolevulinate <=> (S)-4-Amino-5-oxopentanoate (R02272, EC 5.4.3.8). Catalysed by glutamate-1-semialdehyde 2,1-aminomutase: hemL (AB0763_10940).
4) 5-Aminolevulinate => Porphobilinogen. 2 5-Aminolevulinate <=> Porphobilinogen + 2 H2O (R00036, EC 4.2.1.24). Catalysed by porphobilinogen synthase: hemB (AB0763_00410).
5) Porphobilinogen => Hydroxymethylbilane. 4 Porphobilinogen + H2O <=> Hydroxymethylbilane + 4 Ammonia (R00084, EC 2.5.1.61). Catalysed by hydroxymethylbilane synthase: hemC (AB0763_12780).
6) Hydroxymethylbilane => Uroporphyrinogen III. Reaction R03165.
7) Uroporphyrinogen III => Coproporphyrinogen III. Uroporphyrinogen III <=> Coproporphyrinogen III + 4 CO2 (R03197, EC 4.1.1.37). Catalysed by uroporphyrinogen decarboxylase: hemE (AB0763_12365).
8) Coproporphyrinogen III => Protoporphyrinogen IX. Coproporphyrinogen III + Oxygen <=> Protoporphyrinogen IX + 2 CO2 + 2 H2O (R03220, EC 1.3.3.3). Catalysed by coproporphyrinogen III oxidase: hemF (AB0763_13055). Alternatively: Coproporphyrinogen III + 2 S-Adenosyl-L-methionine <=> Protoporphyrinogen IX + 2 CO2 + 2 L-Methionine + 2 5'-Deoxyadenosine (R06895, EC 1.3.98.3). Catalysed by oxygen-independent coproporphyrinogen III oxidase: hemN (AB0763_00440).
9) Protoporphyrinogen IX => Protoporphyrin. Protoporphyrinogen IX + 3 Quinone <=> Protoporphyrin + 3 Hydroquinone (R09489, EC 1.3.5.3). Catalysed by menaquinone-dependent protoporphyrinogen oxidase: hemG (AB0763_00090).
10) Protoporphyrin => Heme. Protoporphyrin + Fe2+ <=> Heme + 2 H+ (R00310, EC 4.98.1.1). Catalysed by protoporphyrin/coproporphyrin ferrochelatase: hemH (AB0763_09535).

Reaction sequence 2 (genes listed for only part of it)
1) GTP => Formamidopyrimidine nucleoside triphosphate. GTP + H2O <=> Formamidopyrimidine nucleoside triphosphate (R00428, EC 3.5.4.16). Catalysed by GTP cyclohydrolase IA: folE (AB0763_14045).
2) Formamidopyrimidine nucleoside triphosphate => 2,5-Diaminopyrimidine nucleoside triphosphate. Formamidopyrimidine nucleoside triphosphate + H2O <=> 2,5-Diaminopyrimidine nucleoside triphosphate + Formate (R05046, EC 3.5.4.16). Catalysed by GTP cyclohydrolase IA: folE.
3) 2,5-Diaminopyrimidine nucleoside triphosphate <=> 2,5-Diamino-6-(5'-triphosphoryl-3',4'-trihydroxy-2'-oxopentyl)-amino-4-oxopyrimidine (R05048, EC 3.5.4.16). Catalysed by GTP cyclohydrolase IA: folE.
4) 2,5-Diamino-6-(5'-triphosphoryl-3',4'-trihydroxy-2'-oxopentyl)-amino-4-oxopyrimidine => 7,8-Dihydroneopterin 3'-triphosphate. 7,8-Dihydroneopterin 3'-triphosphate + H2O <=> 2,5-Diamino-6-(5'-triphosphoryl-3',4'-trihydroxy-2'-oxopentyl)-amino-4-oxopyrimidine (R04639, EC 3.5.4.16). Catalysed by GTP cyclohydrolase IA: folE.
5) 7,8-Dihydroneopterin 3'-triphosphate => Dihydroneopterin phosphate. Reaction R04638.
6) Dihydroneopterin phosphate => 7,8-Dihydroneopterin. Reaction R04621.
- Alternative to steps 5-6: 7,8-Dihydroneopterin 3'-triphosphate => 7,8-Dihydroneopterin. 7,8-Dihydroneopterin 3'-triphosphate + 3 H2O <=> 7,8-Dihydroneopterin + 3 Orthophosphate (R04620, EC 3.1.3.1). Catalysed by alkaline phosphatase: AB0763_17140.
7) 7,8-Dihydroneopterin => 6-(Hydroxymethyl)-7,8-dihydropterin. 7,8-Dihydroneopterin <=> Glycolaldehyde + 6-(Hydroxymethyl)-7,8-dihydropterin (R03504, EC 4.1.2.25). Catalysed by 7,8-dihydroneopterin aldolase/epimerase/oxygenase: folB (AB0763_03255).
8) 6-(Hydroxymethyl)-7,8-dihydropterin => 6-Hydroxymethyl-7,8-dihydropterin diphosphate. ATP + 6-(Hydroxymethyl)-7,8-dihydropterin <=> AMP + 6-Hydroxymethyl-7,8-dihydropterin diphosphate (R03503, EC 2.7.6.3). Catalysed by 2-amino-4-hydroxy-6-hydroxymethyldihydropteridine diphosphokinase: folK (AB0763_03260), folK (AB0763_11025).
9) From the product of step 7: 6-(Hydroxymethyl)-7,8-dihydropterin => Dihydropteroate. 6-(Hydroxymethyl)-7,8-dihydropterin + 4-Aminobenzoate <=> Dihydropteroate + H2O (R03066, EC 2.5.1.15). Catalysed by dihydropteroate synthase: folP (AB0763_10885).
10) From the product of step 8: 6-Hydroxymethyl-7,8-dihydropterin diphosphate => Dihydropteroate. 6-Hydroxymethyl-7,8-dihydropterin diphosphate + 4-Aminobenzoate <=> Diphosphate + Dihydropteroate (R03067, EC 2.5.1.15). Catalysed by dihydropteroate synthase: folP.
11) Dihydropteroate => Dihydrofolate. ATP + Dihydropteroate + L-Glutamate <=> ADP + Orthophosphate + Dihydrofolate (R02237, EC 6.3.2.12, 6.3.2.17). Catalysed by dihydrofolate synthase / folylpolyglutamate synthase: folC (AB0763_04900).
12) Dihydrofolate <=> Tetrahydrofolate. Tetrahydrofolate + NAD+ <=> Dihydrofolate + NADH + H+ (R00936, EC 1.5.1.3). Catalysed by dihydrofolate reductase: folA (AB0763_02765). Alternatively: Tetrahydrofolate + NADP+ <=> Dihydrofolate + NADPH + H+ (R00939, EC 1.5.1.3). Catalysed by dihydrofolate reductase: folA.

Reaction sequence 3 (genes listed for only part of it)
1) Sulfur-carrier protein => Adenylyl-[sulfur-carrier protein]. Sulfur-carrier protein + ATP <=> Adenylyl-[sulfur-carrier protein] + Diphosphate (R07459, EC 2.7.7.73). Catalysed by sulfur carrier protein ThiS adenylyltransferase: AB0763_12965.
2) Adenylyl-[sulfur-carrier protein] => Thiocarboxy-[sulfur-carrier protein]. [Enzyme]-S-sulfanylcysteine + Adenylyl-[sulfur-carrier protein] + Reduced acceptor <=> AMP + Thiocarboxy-[sulfur-carrier protein] + [Enzyme]-cysteine + Acceptor (R07461, EC 2.8.1.4). Catalysed by tRNA uracil 4-sulfurtransferase: thiI (AB0763_10145).
3) New starting compound: L-Tyrosine => Iminoglycine. L-Tyrosine + S-Adenosyl-L-methionine + Reduced acceptor <=> Iminoglycine + 4-Cresol + 5'-Deoxyadenosine + L-Methionine + Acceptor (R10246, EC 4.1.99.19). Catalysed by 2-iminoacetate synthase: thiH (AB0763_12950).
4) 1-Deoxy-D-xylulose 5-phosphate + Iminoglycine + Thiocarboxy-[sulfur-carrier protein] => 2-[(2R,5Z)-2-Carboxy-4-methylthiazol-5(2H)-ylidene]ethyl phosphate. Reaction R10247.
5) 2-[(2R,5Z)-2-Carboxy-4-methylthiazol-5(2H)-ylidene]ethyl phosphate => 2-(2-Carboxy-4-methylthiazol-5-yl)ethyl phosphate. Reaction R09977.
6) New starting compound: Aminoimidazole ribotide => 4-Amino-2-methyl-5-(phosphooxymethyl)pyrimidine. Aminoimidazole ribotide + S-Adenosyl-L-methionine <=> 4-Amino-2-methyl-5-(phosphooxymethyl)pyrimidine + 5'-Deoxyadenosine + L-Methionine + Formate + CO (R03472, EC 4.1.99.17). Catalysed by phosphomethylpyrimidine synthase: thiC (AB0763_12975).
7) 4-Amino-2-methyl-5-(phosphooxymethyl)pyrimidine => 4-Amino-5-hydroxymethyl-2-methylpyrimidine diphosphate. ATP + 4-Amino-2-methyl-5-(phosphooxymethyl)pyrimidine <=> ADP + 4-Amino-5-hydroxymethyl-2-methylpyrimidine diphosphate (R04509, EC 2.7.4.7). Catalysed by hydroxymethylpyrimidine/phosphomethylpyrimidine kinase: thiD (AB0763_16400).
8) 4-Amino-5-hydroxymethyl-2-methylpyrimidine diphosphate + 2-(2-Carboxy-4-methylthiazol-5-yl)ethyl phosphate => Thiamin monophosphate. 4-Amino-5-hydroxymethyl-2-methylpyrimidine diphosphate + 2-(2-Carboxy-4-methylthiazol-5-yl)ethyl phosphate <=> Thiamin monophosphate + Diphosphate + CO2 (R10712, EC 2.5.1.3). Catalysed by thiamine-phosphate pyrophosphorylase: thiE (AB0763_12970), thiE (AB0763_16370).
9) Thiamin monophosphate => Thiamin diphosphate. ATP + Thiamin monophosphate <=> ADP + Thiamin diphosphate (R00617, EC 2.7.4.16). Catalysed by thiamine-monophosphate kinase: thiL (AB0763_10180).

Reaction sequence 4
1) L-Glutamine => Carbamoyl phosphate. 2 ATP + L-Glutamine + HCO3- + H2O <=> 2 ADP + Orthophosphate + L-Glutamate + Carbamoyl phosphate (R00575, EC 6.3.5.5). Catalysed by carbamoyl-phosphate synthase large subunit: carB (AB0763_03520); carbamoyl-phosphate synthase small subunit: carA (AB0763_03515).
2) Carbamoyl phosphate => N-Carbamoyl-L-aspartate. Carbamoyl phosphate + L-Aspartate <=> Orthophosphate + N-Carbamoyl-L-aspartate (R01397, EC 2.1.3.2). Catalysed by aspartate carbamoyltransferase catalytic subunit: pyrB (AB0763_02310); aspartate carbamoyltransferase regulatory subunit: pyrI (AB0763_02305).
3) N-Carbamoyl-L-aspartate => (S)-Dihydroorotate. (S)-Dihydroorotate + H2O <=> N-Carbamoyl-L-aspartate (R01993, EC 3.5.2.3). Catalysed by dihydroorotase: pyrC (AB0763_15085).
4) (S)-Dihydroorotate => Orotate. (S)-Dihydroorotate + Quinone <=> Orotate + Hydroquinone (R01868, EC 1.3.5.2). Catalysed by dihydroorotate dehydrogenase: pyrD (AB0763_06885).
5) Orotate + 5-Phospho-alpha-D-ribose 1-diphosphate => Orotidine 5'-phosphate. Orotidine 5'-phosphate + Diphosphate <=> Orotate + 5-Phospho-alpha-D-ribose 1-diphosphate (R01870, EC 2.4.2.10). Catalysed by orotate phosphoribosyltransferase: pyrE (AB0763_00865).
6) Orotidine 5'-phosphate => UMP. Orotidine 5'-phosphate <=> UMP + CO2 (R00965, EC 4.1.1.23). Catalysed by orotidine-5'-phosphate decarboxylase: pyrF (AB0763_08290).

Reaction sequence 5 (genes listed for only part of it)
1) D-Erythrose 4-phosphate <=> 4-Phospho-D-erythronate. D-Erythrose 4-phosphate + NAD+ + H2O <=> 4-Phospho-D-erythronate + NADH + H+ (R01825, EC 1.2.1.72). Catalysed by D-erythrose 4-phosphate dehydrogenase: epd (AB0763_11515).
2) 4-Phospho-D-erythronate <=> 2-Oxo-3-hydroxy-4-phosphobutanoate. Reaction R04210.
3) 2-Oxo-3-hydroxy-4-phosphobutanoate <=> O-Phospho-4-hydroxy-L-threonine. O-Phospho-4-hydroxy-L-threonine + 2-Oxoglutarate <=> 2-Oxo-3-hydroxy-4-phosphobutanoate + L-Glutamate (R05085, EC 2.6.1.52). Catalysed by phosphoserine aminotransferase: serC (AB0763_00780), serC (AB0763_07865).
4) O-Phospho-4-hydroxy-L-threonine => 2-Amino-3-oxo-4-phosphonooxybutyrate. O-Phospho-4-hydroxy-L-threonine + NAD+ <=> 2-Amino-3-oxo-4-phosphonooxybutyrate + NADH + H+ (R05681, EC 1.1.1.262). Catalysed by 4-hydroxythreonine-4-phosphate dehydrogenase: pdxA (AB0763_02785).
5) 2-Amino-3-oxo-4-phosphonooxybutyrate => 3-Amino-2-oxopropyl phosphate. 2-Amino-3-oxo-4-phosphonooxybutyrate <=> 3-Amino-2-oxopropyl phosphate + CO2 (R07406, EC 1.1.1.262). Catalysed by 4-hydroxythreonine-4-phosphate dehydrogenase: pdxA.
6) 3-Amino-2-oxopropyl phosphate => Pyridoxine phosphate. 3-Amino-2-oxopropyl phosphate + 1-Deoxy-D-xylulose 5-phosphate <=> Pyridoxine phosphate + Orthophosphate + 2 H2O (R05838, EC 2.6.99.2). Catalysed by pyridoxine 5-phosphate synthase: pdxJ (AB0763_11365).
7) Pyridoxine phosphate => Pyridoxal phosphate. Pyridoxine phosphate + Oxygen <=> Hydrogen peroxide + Pyridoxal phosphate (R00278, EC 1.4.3.5). Catalysed by pyridoxamine 5'-phosphate oxidase: pdxH (AB0763_14785).

Reaction sequence 6 (genes listed for only part of it)
1) GTP => 2,5-Diamino-6-(5-phospho-D-ribosylamino)pyrimidin-4(3H)-one. GTP + 4 H2O <=> Formate + 2,5-Diamino-6-(5-phospho-D-ribosylamino)pyrimidin-4(3H)-one + 2 Orthophosphate (R00425, EC 3.5.4.25). Catalysed by GTP cyclohydrolase II: ribA (AB0763_07505); 3,4-dihydroxy 2-butanone 4-phosphate synthase / GTP cyclohydrolase II: ribBA (AB0763_10195).
2) 2,5-Diamino-6-(5-phospho-D-ribosylamino)pyrimidin-4(3H)-one => 5-Amino-6-(5'-phosphoribosylamino)uracil. 2,5-Diamino-6-(5-phospho-D-ribosylamino)pyrimidin-4(3H)-one + H2O <=> 5-Amino-6-(5'-phosphoribosylamino)uracil + Ammonia (R03459, EC 3.5.4.26). Catalysed by diaminohydroxyphosphoribosylaminopyrimidine deaminase / 5-amino-6-(5-phosphoribosylamino)uracil reductase: ribD (AB0763_10205).
3) 5-Amino-6-(5'-phosphoribosylamino)uracil => 5-Amino-6-(5'-phospho-D-ribitylamino)uracil. 5-Amino-6-(5'-phospho-D-ribitylamino)uracil + NADP+ <=> 5-Amino-6-(5'-phosphoribosylamino)uracil + NADPH + H+ (R03458, EC 1.1.1.193). Catalysed by diaminohydroxyphosphoribosylaminopyrimidine deaminase / 5-amino-6-(5-phosphoribosylamino)uracil reductase: ribD.
4) 5-Amino-6-(5'-phospho-D-ribitylamino)uracil => 5-Amino-6-(1-D-ribitylamino)uracil. Reaction R07280.
5) New starting compound: D-Ribulose 5-phosphate => L-3,4-Dihydroxybutan-2-one 4-phosphate. D-Ribulose 5-phosphate <=> L-3,4-Dihydroxybutan-2-one 4-phosphate + Formate (R07281, EC 4.1.99.12). Catalysed by 3,4-dihydroxy 2-butanone 4-phosphate synthase / GTP cyclohydrolase II: ribBA.
6) 5-Amino-6-(1-D-ribitylamino)uracil + L-3,4-Dihydroxybutan-2-one 4-phosphate => 6,7-Dimethyl-8-(D-ribityl)lumazine. 5-Amino-6-(1-D-ribitylamino)uracil + L-3,4-Dihydroxybutan-2-one 4-phosphate <=> 6,7-Dimethyl-8-(D-ribityl)lumazine + 2 H2O + Orthophosphate (R04457, EC 2.5.1.78). Catalysed by 6,7-dimethyl-8-ribityllumazine synthase: ribE (AB0763_10190).
7) 6,7-Dimethyl-8-(D-ribityl)lumazine => Riboflavin. Reaction R00066.
8) Riboflavin => FMN. Reaction R00549.
9) FMN => FAD. Reaction R00161.

Reaction sequence 7 (genes listed for only part of it)
1) Chorismate <=> Isochorismate. Reaction R01717.
2) Isochorismate => 2-Succinyl-5-enolpyruvyl-6-hydroxy-3-cyclohexene-1-carboxylate. Isochorismate + 2-Oxoglutarate <=> 2-Succinyl-5-enolpyruvyl-6-hydroxy-3-cyclohexene-1-carboxylate + CO2 (R08165, EC 2.2.1.9). Catalysed by 2-succinyl-5-enolpyruvyl-6-hydroxy-3-cyclohexene-1-carboxylate synthase: menD (AB0763_09080).
3) 2-Succinyl-5-enolpyruvyl-6-hydroxy-3-cyclohexene-1-carboxylate => (1R,6R)-6-Hydroxy-2-succinylcyclohexa-2,4-diene-1-carboxylate. 2-Succinyl-5-enolpyruvyl-6-hydroxy-3-cyclohexene-1-carboxylate <=> (1R,6R)-6-Hydroxy-2-succinylcyclohexa-2,4-diene-1-carboxylate + Pyruvate (R08166, EC 4.2.99.20). Catalysed by 2-succinyl-6-hydroxy-2,4-cyclohexadiene-1-carboxylate synthase: menH (AB0763_09075).
4) (1R,6R)-6-Hydroxy-2-succinylcyclohexa-2,4-diene-1-carboxylate => 2-Succinylbenzoate. 2-Succinylbenzoate + H2O <=> (1R,6R)-6-Hydroxy-2-succinylcyclohexa-2,4-diene-1-carboxylate (R04031, EC 4.2.1.113). Catalysed by o-succinylbenzoate synthase: menC (AB0763_09065).
5) 2-Succinylbenzoate => 2-Succinylbenzoyl-CoA. Reaction R04030.
6) 2-Succinylbenzoyl-CoA => 1,4-Dihydroxy-2-naphthoyl-CoA. 2-Succinylbenzoyl-CoA <=> 1,4-Dihydroxy-2-naphthoyl-CoA + H2O (R07263, EC 4.1.3.36). Catalysed by naphthoate synthase: menB (AB0763_09070).
7) 1,4-Dihydroxy-2-naphthoyl-CoA => 1,4-Dihydroxy-2-naphthoate. Reaction R07262.
8) 1,4-Dihydroxy-2-naphthoate + all-trans-Polyprenyl diphosphate => Demethylmenaquinol. Reaction R10757.
9) Demethylmenaquinol => Menaquinol. Demethylmenaquinol + S-Adenosyl-L-methionine <=> Menaquinol + S-Adenosyl-L-homocysteine (R09736, EC 2.1.1.163). Catalysed by demethylmenaquinone methyltransferase / 2-methoxy-6-polyprenyl-1,4-benzoquinol methylase: ubiE (AB0763_00375).

Reaction sequence 8
1) Octanoyl-[acp] => [Lipoyl-carrier protein E2]-N6-octanoyl-L-lysine. Octanoyl-[acp] + Lipoyl-carrier protein E2 <=> [Lipoyl-carrier protein E2]-N6-octanoyl-L-lysine + Acyl-carrier protein (R12427, EC 2.3.1.181). Catalysed by lipoyl(octanoyl) transferase: lipB (AB0763_10050).
2) [Lipoyl-carrier protein E2]-N6-octanoyl-L-lysine => Enzyme N6-(dihydrolipoyl)lysine. [Lipoyl-carrier protein E2]-N6-octanoyl-L-lysine + [Fe-S] cluster scaffold protein carrying a [4Fe-4S]2+ cluster + 2 S-Adenosyl-L-methionine + 2 Reduced [2Fe-2S] ferredoxin + 8 H+ <=> Enzyme N6-(dihydrolipoyl)lysine + [Fe-S] cluster scaffold protein + 2 Hydrogen sulfide + 4 Fe2+ + 2 L-Methionine + 2 5'-Deoxyadenosine + 2 Oxidized [2Fe-2S] ferredoxin (R12423, EC 2.8.1.8). Catalysed by lipoyl synthase: lipA (AB0763_10055).
3) From the substrate of step 1: Octanoyl-[acp] => [Glycine cleavage system H]-N6-octanoyl-L-lysine. Octanoyl-[acp] + Glycine cleavage system H <=> [Glycine cleavage system H]-N6-octanoyl-L-lysine + Acyl-carrier protein (R12428, EC 2.3.1.181). Catalysed by lipoyl(octanoyl) transferase: lipB.
4) [Glycine cleavage system H]-N6-octanoyl-L-lysine => Dihydrolipoylprotein. [Glycine cleavage system H]-N6-octanoyl-L-lysine + [Fe-S] cluster scaffold protein carrying a [4Fe-4S]2+ cluster + 2 S-Adenosyl-L-methionine + 2 Reduced [2Fe-2S] ferredoxin + 8 H+ <=> Dihydrolipoylprotein + [Fe-S] cluster scaffold protein + 2 Hydrogen sulfide + 4 Fe2+ + 2 L-Methionine + 2 5'-Deoxyadenosine + 2 Oxidized [2Fe-2S] ferredoxin (R12424, EC 2.8.1.8). Catalysed by lipoyl synthase: lipA.

Reaction sequence 9 (genes listed for only part of it)
1) IMP => N6-(1,2-Dicarboxyethyl)-AMP. Reaction R01135.
2) N6-(1,2-Dicarboxyethyl)-AMP => AMP. N6-(1,2-Dicarboxyethyl)-AMP <=> Fumarate + AMP (R01083, EC 4.3.2.2). Catalysed by adenylosuccinate lyase: purB (AB0763_08165).
3) AMP => ADP. ATP + AMP <=> 2 ADP (R00127, EC 2.7.4.3). Catalysed by adenylate kinase: adk (AB0763_09540).
4) ADP => ATP. ATP + NDP <=> ADP + Nucleoside triphosphate (R00331, EC 2.7.4.6). Catalysed by nucleoside-diphosphate kinase: ndk (AB0763_10640).

Reaction sequence 10 (genes listed for only part of it)
1) Pantothenate => D-4'-Phosphopantothenate. ATP + Pantothenate <=> ADP + D-4'-Phosphopantothenate (R03018, EC 2.7.1.33). Catalysed by type I pantothenate kinase: coaA (AB0763_12445).
2) D-4'-Phosphopantothenate => (R)-4'-Phosphopantothenoyl-L-cysteine. Reaction R04230 or R04231.
3) (R)-4'-Phosphopantothenoyl-L-cysteine => Pantetheine 4'-phosphate. Reaction R03269.
4) Pantetheine 4'-phosphate => Dephospho-CoA. ATP + Pantetheine 4'-phosphate <=> Diphosphate + Dephospho-CoA (R03035, EC 2.7.7.3). Catalysed by pantetheine-phosphate adenylyltransferase: coaD (AB0763_12065).
5) Dephospho-CoA => CoA. ATP + Dephospho-CoA <=> ADP + CoA (R00130, EC 2.7.1.24). Catalysed by dephospho-CoA kinase: coaE (AB0763_11115).

Reaction sequence 11 (genes listed for only part of it)
1) Pimeloyl-[acyl-carrier protein] => 8-Amino-7-oxononanoate. Reaction R10124.
2) New starting compound: Pimeloyl-CoA => 8-Amino-7-oxononanoate. Reaction R03210.
3) 8-Amino-7-oxononanoate => 7,8-Diaminononanoate. S-Adenosyl-L-methionine + 8-Amino-7-oxononanoate <=> S-Adenosyl-4-methylthio-2-oxobutanoate + 7,8-Diaminononanoate (R03231, EC 2.6.1.62). Catalysed by adenosylmethionine---8-amino-7-oxononanoate aminotransferase: bioA (AB0763_08240).
4) 7,8-Diaminononanoate => Dethiobiotin. ATP + 7,8-Diaminononanoate + CO2 <=> ADP + Orthophosphate + Dethiobiotin (R03182, EC 6.3.3.3). Catalysed by dethiobiotin synthetase: bioD (AB0763_08220).
5) Dethiobiotin => Biotin. Dethiobiotin + Sulfur donor + 2 S-Adenosyl-L-methionine + 2 e- + 2 H+ <=> Biotin + 2 L-Methionine + 2 5'-Deoxyadenosine (R01078, EC 2.8.1.6). Catalysed by biotin synthase: bioB (AB0763_08235).

Reaction sequence 12
1) L-Glutamate => gamma-L-Glutamyl-L-cysteine. ATP + L-Glutamate + L-Cysteine <=> ADP + Orthophosphate + gamma-L-Glutamyl-L-cysteine (R00894, EC 6.3.2.2). Catalysed by glutamate---cysteine ligase: gshA (AB0763_11175).
2) gamma-L-Glutamyl-L-cysteine => Glutathione. ATP + gamma-L-Glutamyl-L-cysteine + Glycine <=> ADP + Orthophosphate + Glutathione (R00497, EC 6.3.2.3). Catalysed by glutathione synthase: gshB (AB0763_11540).

Reaction sequence 13 (genes listed for only part of it)
1) Chorismate <=> 4-Hydroxybenzoate. Reaction R01302.
2) 4-Hydroxybenzoate + all-trans-Polyprenyl diphosphate => 4-Hydroxy-3-polyprenylbenzoate. all-trans-Polyprenyl diphosphate + 4-Hydroxybenzoate <=> 4-Hydroxy-3-polyprenylbenzoate + Diphosphate (R05000, EC 2.5.1.39). Catalysed by 4-hydroxybenzoate polyprenyltransferase: ubiA (AB0763_12640).
3) 4-Hydroxy-3-polyprenylbenzoate => 2-Polyprenylphenol. Reaction R04985.
4) 2-Polyprenylphenol => 2-Polyprenyl-6-hydroxyphenol. Reaction R08768.
5) 2-Polyprenyl-6-hydroxyphenol => 2-Polyprenyl-6-methoxyphenol. 2-Polyprenyl-6-hydroxyphenol + S-Adenosyl-L-methionine <=> 2-Polyprenyl-6-methoxyphenol + S-Adenosyl-L-homocysteine (R08769, EC 2.1.1.222). Catalysed by 2-polyprenyl-6-hydroxyphenyl methylase / 3-demethylubiquinone-9 3-methyltransferase: ubiG (AB0763_07515).
6) 2-Polyprenyl-6-methoxyphenol => 2-Methoxy-6-all-trans-polyprenyl-1,4-benzoquinol. 2-Polyprenyl-6-methoxyphenol + Oxygen <=> 2-Methoxy-6-all-trans-polyprenyl-1,4-benzoquinol + H2O (R12658, EC 1.14.13.-). Catalysed by 2-octaprenyl-6-methoxyphenol hydroxylase: ubiH (AB0763_11450).
7) 2-Methoxy-6-all-trans-polyprenyl-1,4-benzoquinol => 5-Methoxy-2-methyl-3-(all-trans-polyprenyl)benzene-1,4-diol. S-Adenosyl-L-methionine + 2-Methoxy-6-all-trans-polyprenyl-1,4-benzoquinol <=> S-Adenosyl-L-homocysteine + 5-Methoxy-2-methyl-3-(all-trans-polyprenyl)benzene-1,4-diol (R09737, EC 2.1.1.201). Catalysed by demethylmenaquinone methyltransferase / 2-methoxy-6-polyprenyl-1,4-benzoquinol methylase: ubiE.
8) 5-Methoxy-2-methyl-3-(all-trans-polyprenyl)benzene-1,4-diol => 3-Demethylubiquinol. 5-Methoxy-2-methyl-3-(all-trans-polyprenyl)benzene-1,4-diol + Reduced acceptor + Oxygen <=> 3-Demethylubiquinol + Acceptor + H2O (R12067, EC 1.14.99.60). Catalysed by 3-demethoxyubiquinol 3-hydroxylase: AB0763_09965.
9) 3-Demethylubiquinol => Ubiquinol. S-Adenosyl-L-methionine + 3-Demethylubiquinol <=> S-Adenosyl-L-homocysteine + Ubiquinol (R12657, EC 2.1.1.64). Catalysed by 2-polyprenyl-6-hydroxyphenyl methylase / 3-demethylubiquinone-9 3-methyltransferase: ubiG.

Reaction sequence 14 (genes listed for only part of it)
1) Malonyl-[acyl-carrier protein] => Malonyl-[acp] methyl ester. S-Adenosyl-L-methionine + Malonyl-[acyl-carrier protein] <=> S-Adenosyl-L-homocysteine + Malonyl-[acp] methyl ester (R09543, EC 2.1.1.197). Catalysed by malonyl-CoA O-methyltransferase: bioC (AB0763_08225).
2) Malonyl-[acp] methyl ester => 3-Ketoglutaryl-[acp] methyl ester. Malonyl-[acp] methyl ester + Malonyl-[acyl-carrier protein] <=> 3-Ketoglutaryl-[acp] methyl ester + CO2 + Acyl-carrier protein (R10115, EC 2.3.1.179, 2.3.1.41). Catalysed by 3-oxoacyl-[acyl-carrier-protein] synthase I: fabB (AB0763_04870); 3-oxoacyl-[acyl-carrier-protein] synthase II: fabF (AB0763_08395).
3) 3-Ketoglutaryl-[acp] methyl ester => 3-Hydroxyglutaryl-[acp] methyl ester. Reaction R10116.
4) 3-Hydroxyglutaryl-[acp] methyl ester => Enoylglutaryl-[acp] methyl ester. 3-Hydroxyglutaryl-[acp] methyl ester <=> Enoylglutaryl-[acp] methyl ester + H2O (R10117, EC 4.2.1.59). Catalysed by 3-hydroxyacyl-[acyl-carrier-protein] dehydratase: fabZ (AB0763_04370).
5) Enoylglutaryl-[acp] methyl ester => Glutaryl-[acp] methyl ester. Reaction R10118.
6) Glutaryl-[acp] methyl ester => 3-Ketopimeloyl-[acp] methyl ester. Glutaryl-[acp] methyl ester + Malonyl-[acyl-carrier protein] <=> 3-Ketopimeloyl-[acp] methyl ester + CO2 + Acyl-carrier protein (R10119, EC 2.3.1.179, 2.3.1.41). Catalysed by 3-oxoacyl-[acyl-carrier-protein] synthase I: fabB; 3-oxoacyl-[acyl-carrier-protein] synthase II: fabF.
7) 3-Ketopimeloyl-[acp] methyl ester => 3-Hydroxypimeloyl-[acp] methyl ester. Reaction R10120.
8) 3-Hydroxypimeloyl-[acp] methyl ester => Enoylpimeloyl-[acp] methyl ester. 3-Hydroxypimeloyl-[acp] methyl ester <=> Enoylpimeloyl-[acp] methyl ester + H2O (R10121, EC 4.2.1.59). Catalysed by 3-hydroxyacyl-[acyl-carrier-protein] dehydratase: fabZ.
9) Enoylpimeloyl-[acp] methyl ester => Pimeloyl-[acyl-carrier protein] methyl ester. Reaction R10122.
10) Pimeloyl-[acyl-carrier protein] methyl ester => Pimeloyl-[acyl-carrier protein]. Pimeloyl-[acyl-carrier protein] methyl ester + H2O <=> Pimeloyl-[acyl-carrier protein] + Methanol (R09725, EC 3.1.1.85). Catalysed by pimeloyl-[acyl-carrier protein] methyl ester esterase: bioH (AB0763_00585).

Reaction sequence 15 (genes listed for only part of it)
1) L-Aspartate => Iminoaspartate. L-Aspartate + Oxygen <=> Iminoaspartate + Hydrogen peroxide (R00481, EC 1.4.3.16). Catalysed by L-aspartate oxidase: nadB (AB0763_11415).
2) Iminoaspartate => Quinolinate. Quinolinate + 2 H2O + Orthophosphate <=> Iminoaspartate + Glycerone phosphate (R04292, EC 2.5.1.72). Catalysed by quinolinate synthase: nadA (AB0763_06000).
3) Quinolinate => Nicotinate D-ribonucleotide. Nicotinate D-ribonucleotide + Diphosphate + CO2 <=> Quinolinate + 5-Phospho-alpha-D-ribose 1-diphosphate (R03348, EC 2.4.2.19). Catalysed by nicotinate-nucleotide pyrophosphorylase (carboxylating): nadC (AB0763_11090).
4) Nicotinate D-ribonucleotide => Deamino-NAD+. Reaction R03005.
5) Deamino-NAD+ => NAD+. ATP + Deamino-NAD+ + Ammonia <=> AMP + Diphosphate + NAD+ (R00189, EC 6.3.1.5). Catalysed by NAD+ synthase: nadE (AB0763_15095).

Reaction sequence 16 (genes listed for only part of it)
1) GTP => (8S)-3',8-Cyclo-7,8-dihydroguanosine 5'-triphosphate. GTP + S-Adenosyl-L-methionine + Reduced acceptor <=> (8S)-3',8-Cyclo-7,8-dihydroguanosine 5'-triphosphate + 5'-Deoxyadenosine + L-Methionine + Acceptor (R09394, EC 4.1.99.22). Catalysed by GTP 3',8-cyclase: moaA (AB0763_08590).
2) (8S)-3',8-Cyclo-7,8-dihydroguanosine 5'-triphosphate => Precursor Z. (8S)-3',8-Cyclo-7,8-dihydroguanosine 5'-triphosphate + H2O <=> Precursor Z + Diphosphate (R11372, EC 4.6.1.17). Catalysed by cyclic pyranopterin monophosphate synthase: moaC (AB0763_08580).
3) Precursor Z => Molybdopterin. Precursor Z + 2 Thiocarboxy-[sulfur-carrier protein] <=> Molybdopterin + 2 Sulfur-carrier protein (R09395, EC 2.8.1.12). Catalysed by molybdopterin synthase catalytic subunit: moaE (AB0763_08570).
4) Molybdopterin => Adenylated molybdopterin. ATP + Molybdopterin <=> Diphosphate + Adenylated molybdopterin (R09726, EC 2.7.7.75). Catalysed by molybdopterin adenylyltransferase: moaB (AB0763_08585).
5) Adenylated molybdopterin => Molybdoenzyme molybdenum cofactor. Reaction R09735.

Reaction sequence 17 (genes listed for only part of it)
1) UMP <=> UDP. ATP + UMP <=> ADP + UDP (R00158, EC 2.7.4.22). Catalysed by uridylate kinase: pyrH (AB0763_04325).
2) UDP <=> UTP. ATP + UDP <=> ADP + UTP (R00156, EC 2.7.4.6). Catalysed by nucleoside-diphosphate kinase: ndk.
3) UTP => CTP. Reaction R00571 or R00573.
4) CTP <=> CDP. ATP + CDP <=> ADP + CTP (R00570, EC 2.7.4.6). Catalysed by nucleoside-diphosphate kinase: ndk.

Reaction sequence 18 (genes listed for only part of it)
1) Tetrahydrofolate => 5,10-Methylenetetrahydrofolate. 5,10-Methylenetetrahydrofolate + Glycine + H2O <=> Tetrahydrofolate + L-Serine (R00945, EC 2.1.2.1). Catalysed by glycine hydroxymethyltransferase: glyA (AB0763_10060).
2) 5,10-Methylenetetrahydrofolate <=> 5,10-Methenyltetrahydrofolate. 5,10-Methylenetetrahydrofolate + NADP+ <=> 5,10-Methenyltetrahydrofolate + NADPH (R01220, EC 1.5.1.5). Catalysed by methylenetetrahydrofolate dehydrogenase (NADP+) / methenyltetrahydrofolate cyclohydrolase: folD (AB0763_03000), folD (AB0763_09270).
3) 5,10-Methenyltetrahydrofolate <=> 10-Formyltetrahydrofolate. 5,10-Methenyltetrahydrofolate + H2O <=> 10-Formyltetrahydrofolate + H+ (R01655, EC 3.5.4.9). Catalysed by methylenetetrahydrofolate dehydrogenase (NADP+) / methenyltetrahydrofolate cyclohydrolase: folD.
4) 10-Formyltetrahydrofolate => Tetrahydrofolate. Reaction R00943.

Further reactions
- Uroporphyrinogen III => Precorrin 2. 2 S-Adenosyl-L-methionine + Uroporphyrinogen III <=> 2 S-Adenosyl-L-homocysteine + Precorrin 2 (R03194, EC 2.1.1.107). Catalysed by uroporphyrin-III C-methyltransferase: cobA (AB0763_01385), cobA (AB0763_05410).
- Cob(II)yrinate a,c diamide => Adenosyl cobyrinate a,c diamide. 2 ATP + 2 Cob(II)yrinate a,c diamide + [Reduced NADPH---hemoprotein reductase] <=> 2 Triphosphate + 2 Adenosyl cobyrinate a,c diamide + [Oxidized NADPH---hemoprotein reductase] (R12184, EC 2.5.1.17). Catalysed by cob(I)alamin adenosyltransferase: cobO (AB0763_08460).
- Coproporphyrin III => Fe-coproporphyrin III. Fe-coproporphyrin III + 2 H+ <=> Coproporphyrin III + Fe2+ (R11329, EC 4.99.1.9). Catalysed by protoporphyrin/coproporphyrin ferrochelatase: hemH.
- D-Fructose 6-phosphate => D-Mannose 6-phosphate. D-Mannose 6-phosphate <=> D-Fructose 6-phosphate (R00772, EC 5.3.1.8). Catalysed by mannose-6-phosphate isomerase: manA (AB0763_16255).
- D-Glucose 1-phosphate => UDP-glucose. UTP + D-Glucose 1-phosphate <=> Diphosphate + UDP-glucose (R00289, EC 2.7.7.9). Catalysed by UTP--glucose-1-phosphate uridylyltransferase: galU (AB0763_02530).
- 3-Methyl-2-oxobutanoic acid => 2-Dehydropantoate. 5,10-Methylenetetrahydrofolate + 3-Methyl-2-oxobutanoic acid + H2O <=> Tetrahydrofolate + 2-Dehydropantoate (R01226, EC 2.1.2.11). Catalysed by 3-methyl-2-oxobutanoate hydroxymethyltransferase: panB (AB0763_11030).
- Thiamin monophosphate => Thiamine. Thiamin monophosphate + H2O <=> Thiamine + Orthophosphate (R02135, EC 3.1.3.1). Catalysed by alkaline phosphatase: AB0763_17140.
- (R)-Pantoate + beta-Alanine => Pantothenate. ATP + (R)-Pantoate + beta-Alanine <=> AMP + Diphosphate + Pantothenate (R02473, EC 6.3.2.1). Catalysed by pantoate--beta-alanine ligase: panC (AB0763_11035).
- 8-Amino-7-(carboxyamino)nonanoate => Dethiobiotin. 8-Amino-7-(carboxyamino)nonanoate + ATP <=> Dethiobiotin + ADP + Orthophosphate (R12934, EC 6.3.3.3). Catalysed by dethiobiotin synthetase: bioD.
- Chorismate => 4-Amino-4-deoxychorismate. Chorismate + L-Glutamine <=> 4-Amino-4-deoxychorismate + L-Glutamate (R01716, EC 2.6.1.85). Catalysed by para-aminobenzoate synthetase component II: AB0763_01080; para-aminobenzoate synthetase component I: pabB (AB0763_07415).
- 4-Amino-4-deoxychorismate => 4-Aminobenzoate. 4-Amino-4-deoxychorismate <=> 4-Aminobenzoate + Pyruvate (R05553, EC 4.1.3.38). Catalysed by 4-amino-4-deoxychorismate lyase: pabC (AB0763_08390).
- Phylloquinone => Phylloquinol. Phylloquinone + NADH + H+ <=> Phylloquinol + NAD+ (R03816, EC 1.6.5.2). Catalysed by NAD(P)H dehydrogenase (quinone): wrbA (AB0763_04495).
- Heme => Heme O. Heme + H2O + trans,trans-Farnesyl diphosphate <=> Heme O + Diphosphate (R07411, EC 2.5.1.141). Catalysed by heme o synthase: cyoE (AB0763_01750), cyoE (AB0763_14910).
- GTP => 7,8-Dihydroneopterin 3'-triphosphate. GTP + H2O <=> 7,8-Dihydroneopterin 3'-triphosphate + Formate (R00424, EC 3.5.4.16). Catalysed by GTP cyclohydrolase IA: folE.
- 4-Methyl-5-(2-phosphooxyethyl)thiazole + 4-Amino-5-hydroxymethyl-2-methylpyrimidine diphosphate => Thiamin monophosphate. 4-Amino-5-hydroxymethyl-2-methylpyrimidine diphosphate + 4-Methyl-5-(2-phosphooxyethyl)thiazole <=> Diphosphate + Thiamin monophosphate (R03223, EC 2.5.1.3). Catalysed by thiamine-phosphate pyrophosphorylase: thiE.
- Menaquinone => Menaquinol. Menaquinone + H+ + NADH <=> Menaquinol + NAD+ (R02964, EC 1.6.5.2). Catalysed by NAD(P)H dehydrogenase (quinone): wrbA.
- NAD+ => NADP+. ATP + NAD+ <=> ADP + NADP+ (R00104, EC 2.7.1.23). Catalysed by NAD+ kinase: nadK (AB0763_10305).
- Dihydrofolate <=> Folate. Dihydrofolate + NAD+ <=> Folate + NADH + H+ (R02235, EC 1.5.1.3). Catalysed by dihydrofolate reductase: folA.
- Folate => Tetrahydrofolate. Tetrahydrofolate + 2 NAD+ <=> Folate + 2 NADH + 2 H+ (R00937, EC 1.5.1.3). Catalysed by dihydrofolate reductase: folA.
- Tetrahydrofolate <=> THF-L-glutamate. ATP + Tetrahydrofolate + L-Glutamate <=> ADP + Orthophosphate + THF-L-glutamate (R00942, EC 6.3.2.17). Catalysed by dihydrofolate synthase / folylpolyglutamate synthase: folC.
- Folate => Tetrahydrofolate. Tetrahydrofolate + 2 NADP+ <=> Folate + 2 NADPH + 2 H+ (R00940, EC 1.5.1.3). Catalysed by dihydrofolate reductase: folA.
- Dihydrofolate <=> Folate. Dihydrofolate + NADP+ <=> Folate + NADPH + H+ (R02236, EC 1.5.1.3). Catalysed by dihydrofolate reductase: folA.
- Thiamine => 5-(2-Hydroxyethyl)-4-methylthiazole + 4-Amino-5-hydroxymethyl-2-methylpyrimidine. Thiamine + H2O <=> 4-Amino-5-hydroxymethyl-2-methylpyrimidine + 5-(2-Hydroxyethyl)-4-methylthiazole + H+ (R02133, EC 3.5.99.2). Catalysed by thiaminase (transcriptional activator TenA): tenA (AB0763_16380).
- 4-Amino-5-hydroxymethyl-2-methylpyrimidine => 4-Amino-2-methyl-5-(phosphooxymethyl)pyrimidine. ATP + 4-Amino-5-hydroxymethyl-2-methylpyrimidine <=> ADP + 4-Amino-2-methyl-5-(phosphooxymethyl)pyrimidine (R03471, EC 2.7.1.49). Catalysed by hydroxymethylpyrimidine/phosphomethylpyrimidine kinase: thiD.
- 5-(2-Hydroxyethyl)-4-methylthiazole => 4-Methyl-5-(2-phosphooxyethyl)thiazole. ATP + 5-(2-Hydroxyethyl)-4-methylthiazole <=> ADP + 4-Methyl-5-(2-phosphooxyethyl)thiazole (R04448, EC 2.7.1.50). Catalysed by hydroxyethylthiazole kinase: thiM (AB0763_16375).
- Enzyme N6-(dihydrolipoyl)lysine <=> Enzyme N6-(lipoyl)lysine. Enzyme N6-(dihydrolipoyl)lysine + NAD+ <=> Enzyme N6-(lipoyl)lysine + NADH + H+ (R07618, EC 1.8.1.4). Catalysed by dihydrolipoyl dehydrogenase: lpdA (AB0763_11065).
- L-Methionine => S-Adenosyl-L-methionine. Orthophosphate + Diphosphate + S-Adenosyl-L-methionine <=> ATP + L-Methionine + H2O (R00177, EC 2.5.1.6). Catalysed by S-adenosylmethionine synthetase: metK (AB0763_11520).
- Nicotinamide => Nicotinate. Nicotinamide + H2O <=> Nicotinate + Ammonia (R01268, EC 3.5.1.19). Catalysed by nicotinamidase/pyrazinamidase: pncA (AB0763_16965), pncA (AB0763_17150).
- Nicotinate => Nicotinate D-ribonucleotide. Nicotinate D-ribonucleotide + Diphosphate + ADP + Orthophosphate <=> Nicotinate + 5-Phospho-alpha-D-ribose 1-diphosphate + ATP + H2O + H+ (R01724, EC 6.3.4.21). Catalysed by nicotinate phosphoribosyltransferase: pncB (AB0763_15225).
- Cob(I)alamin => Cobamide coenzyme. ATP + Cob(I)alamin <=> Triphosphate + Cobamide coenzyme (R01492, EC 2.5.1.17). Catalysed by cob(I)alamin adenosyltransferase: cobO.
- 7,8-Dihydrobiopterin => Tetrahydrobiopterin. Tetrahydrobiopterin + NADP+ <=> 7,8-Dihydrobiopterin + NADPH + H+ (R11765, EC 1.5.1.3). Catalysed by dihydrofolate reductase: folA.
- THF-polyglutamate <=> THF-polyglutamate. ATP + THF-polyglutamate(n) + L-Glutamate <=> ADP + Orthophosphate + THF-polyglutamate(n+1) (R04241, EC 6.3.2.17). Catalysed by dihydrofolate synthase / folylpolyglutamate synthase: folC.

The pathway described above: Biosynthesis of cofactors - Vibrio sp. HB236076
KEGG pathway vih01240
Class: Pathway map

Modules complete in this genome
- Riboflavin biosynthesis, plants and bacteria, GTP => riboflavin/FMN/FAD (M00125)
- Tetrahydrofolate biosynthesis, GTP => THF (M00126)
- Thiamine biosynthesis, prokaryotes, AIR (+ DXP/tyrosine) => TMP/TPP (M00127)
- Adenine ribonucleotide biosynthesis, IMP => ADP,ATP (M00049)
- De novo pyrimidine biosynthesis, glutamine (+ PRPP) => UMP (M00051)
- Menaquinone biosynthesis, chorismate (+ polyprenyl-PP) => menaquinol (M00116)
- Glutathione biosynthesis, glutamate => glutathione (M00118)
- Coenzyme A biosynthesis, pantothenate => CoA (M00120)
- Heme biosynthesis, plants and bacteria, glutamate => heme (M00121)
- Biotin biosynthesis, pimeloyl-ACP/CoA => biotin (M00123)
- Pyridoxal phosphate biosynthesis, erythrose-4P => pyridoxal-P (M00124)
- Lipoic acid biosynthesis, plants and bacteria, octanoyl-ACP => dihydrolipoyl-E2/H (M00881)
